# Cardiolipin Biosynthesis CL(10:0/14:0/15:0/a-25:0) (SMP0177466)

Organism: Homo sapiens
Category: Metabolite Pathway / Metabolic

## Description
Cardiolipin (CL) is an important component of the inner mitochondrial membrane where it constitutes about 20% of the total lipid composition. It is essential for the optimal function of numerous enzymes that are involved in mitochondrial energy metabolism (Wikipedia). Cardiolipin biosynthesis occurs mainly in the mitochondria, but there also exists an alternative synthesis route for CDP-diacylglycerol that takes place in the endoplasmic reticulum. This second route may supplement this pathway. All membrane-localized enzymes are coloured dark green in the image. First, dihydroxyacetone phosphate (or glycerone phosphate) from glycolysis is used by the cytosolic enzyme glycerol-3-phosphate dehydrogenase [NAD(+)] to synthesize sn-glycerol 3-phosphate. Second, the mitochondrial outer membrane enzyme glycerol-3-phosphate acyltransferase esterifies an acyl-group to the sn-1 position of sn-glycerol 3-phosphate to form 1-acyl-sn-glycerol 3-phosphate (lysophosphatidic acid or LPA). Third, the enzyme 1-acyl-sn-glycerol-3-phosphate acyltransferase converts LPA into phosphatidic acid (PA or 1,2-diacyl-sn-glycerol 3-phosphate) by esterifying an acyl-group to the sn-2 position of the glycerol backbone. PA is then transferred to the inner mitochondrial membrane to continue cardiolipin synthesis. Fourth, magnesium-dependent phosphatidate cytidylyltransferase catalyzes the conversion of PA into CDP-diacylglycerol. Fifth, CDP-diacylglycerol--glycerol-3-phosphate 3-phosphatidyltransferase synthesizes phosphatidylglycerophosphate (PGP). Sixth, phosphatidylglycerophosphatase and protein-tyrosine phosphatase dephosphorylates PGP to form phosphatidylglycerol (PG). Last, cardiolipin synthase catalyzes the synthesis of cardiolipin by transferring a phosphatidyl group from a second CDP-diacylglycerol to PG. It requires a divalent metal cation cofactor.

## References
PMID 16678169, PMID 21173190, PMID 22409430, PMID 18238778, PMID 16460752, PMID 24549054, PMID 7772607, PMID 14702039, PMID 17974005